A KEGG organism pathway
Organism: Streptomyces formicae (Prokaryotes > Bacteria > Actinomycetota > Streptomyces) (part 3 of 3)
The steps and any description are KEGG's general ones. This genome's genes are matched to them by orthology.

Further reactions
  L-Homocysteine <=> L-Methionine. 5-Methyltetrahydropteroyltri-L-glutamate + L-Homocysteine <=> Tetrahydropteroyltri-L-glutamate + L-Methionine (R04405, EC 2.1.1.14). Catalysed by 5-methyltetrahydropteroyltriglutamate--homocysteine methyltransferase: KY5_7612c.
  L-Homocysteine <=> L-Methionine. S-Methyl-L-methionine + L-Homocysteine <=> 2 L-Methionine (R11063, EC 2.1.1.10). Catalysed by homocysteine S-methyltransferase: KY5_0965.
  D-Glycerate <=> 2-Phospho-D-glycerate. D-Glycerate + ATP <=> 2-Phospho-D-glycerate + ADP (R08572, EC 2.7.1.165). Catalysed by glycerate 2-kinase: KY5_2130, KY5_6775.
  2-Phospho-D-glycerate <=> Phosphoenolpyruvate. 2-Phospho-D-glycerate <=> Phosphoenolpyruvate + H2O (R00658, EC 4.2.1.11). Catalysed by enolase 1/2/3: KY5_3293c, KY5_4321c.
  2-Phospho-D-glycerate <=> 3-Phospho-D-glycerate (R01518, EC 5.4.2.11). Catalysed by 2,3-bisphosphoglycerate-dependent phosphoglycerate mutase: KY5_3745c.
  Ammonia <=> L-Glutamine. L-Glutamine + H2O <=> L-Glutamate + Ammonia (R00256, EC 3.5.1.2, 6.3.5.5). Catalysed by glutaminase: KY5_0718c; carbamoyl-phosphate synthase large subunit: KY5_1266c; carbamoyl-phosphate synthase small subunit: KY5_1267c; phosphoribosylformylglycinamidine synthase subunit PurQ / glutaminase: KY5_3895c.
  L-Proline <=> (S)-1-Pyrroline-5-carboxylate. L-Proline + NAD+ <=> (S)-1-Pyrroline-5-carboxylate + NADH + H+ (R01248, EC 1.5.1.2). Catalysed by pyrroline-5-carboxylate reductase: KY5_4523, KY5_7478c.
  L-Proline <=> (S)-1-Pyrroline-5-carboxylate. L-Proline + NADP+ <=> (S)-1-Pyrroline-5-carboxylate + NADPH + H+ (R01251, EC 1.5.1.2). Catalysed by pyrroline-5-carboxylate reductase: KY5_4523, KY5_7478c.
  L-Proline <=> (S)-1-Pyrroline-5-carboxylate. L-Proline + Quinone <=> (S)-1-Pyrroline-5-carboxylate + Hydroquinone (R01253, EC 1.5.5.2). Catalysed by proline dehydrogenase: KY5_5679.
  ATP + Glycerol <=> ADP + sn-Glycerol 3-phosphate (R00847, EC 2.7.1.30). Catalysed by glycerol kinase: KY5_0498, KY5_1129, KY5_1463.
  Links sn-Glycerol 3-phosphate and Glycerol. sn-Glycerol 3-phosphate + H2O <=> Glycerol + Orthophosphate (R00841, EC 3.1.3.21). Catalysed by glycerol-1-phosphatase: KY5_1691c, KY5_2188c.
  Links D-Glyceraldehyde and D-Glycerate. D-Glyceraldehyde + NAD+ + H2O <=> D-Glycerate + NADH + H+ (R01752, EC 1.2.1.3). Catalysed by aldehyde dehydrogenase (NAD+): KY5_1575c, KY5_2391c, KY5_4437, KY5_5045c.
  CDP-diacylglycerol <=> Phosphatidylserine. CDP-diacylglycerol + L-Serine <=> CMP + Phosphatidylserine (R01800, EC 2.7.8.8). Catalysed by CDP-diacylglycerol---serine O-phosphatidyltransferase: KY5_6781c.
  Phosphatidylserine <=> Phosphatidylethanolamine. Phosphatidylserine <=> Phosphatidylethanolamine + CO2 (R02055, EC 4.1.1.65). Catalysed by phosphatidylserine decarboxylase: KY5_6782c.
  Phosphatidate <=> CDP-diacylglycerol. CTP + Phosphatidate <=> Diphosphate + CDP-diacylglycerol (R01799, EC 2.7.7.41). Catalysed by phosphatidate cytidylyltransferase: KY5_5796.
  Phosphatidate <=> 1-Acyl-sn-glycerol 3-phosphate. Phosphatidate + CoA <=> 1-Acyl-sn-glycerol 3-phosphate + Acyl-CoA (R02241, EC 2.3.1.51). Catalysed by 1-acyl-sn-glycerol-3-phosphate acyltransferase: KY5_0352, KY5_1353, KY5_1656c, KY5_2105c.
  Phosphatidylcholine <=> 1,2-Diacyl-sn-glycerol. Phosphatidylcholine + H2O <=> 1,2-Diacyl-sn-glycerol + Choline phosphate (R01312, EC 3.1.4.3). Catalysed by phospholipase C: KY5_5660, KY5_7016.
  1,2-Diacyl-sn-glycerol <=> Phosphatidate. ATP + 1,2-Diacyl-sn-glycerol <=> ADP + Phosphatidate (R02240, EC 2.7.1.107). Catalysed by diacylglycerol kinase (ATP): KY5_1433c.
  Links Triacylglycerol and 1,2-Diacyl-sn-glycerol. Triacylglycerol + CoA <=> 1,2-Diacyl-sn-glycerol + Acyl-CoA (R02251, EC 2.3.1.20). Catalysed by wax synthase / diacylglycerol O-acyltransferase: KY5_7376.
  Phosphatidylethanolamine <=> 1,2-Diacyl-sn-glycerol. Phosphatidylethanolamine + H2O <=> 1,2-Diacyl-sn-glycerol + Ethanolamine phosphate (R02052, EC 3.1.4.3). Catalysed by phospholipase C: KY5_5660, KY5_7016.
  ADP <=> ATP. ATP + NDP <=> ADP + Nucleoside triphosphate (R00331, EC 2.7.4.6). Catalysed by nucleoside-diphosphate kinase: KY5_2726c.
  L-Ornithine <=> L-Glutamate 5-semialdehyde. L-Ornithine + 2-Oxoglutarate <=> L-Glutamate 5-semialdehyde + L-Glutamate (R00667, EC 2.6.1.13). Catalysed by ornithine--oxo-acid transaminase: KY5_4935c, KY5_7142.
  L-Glutamate 5-semialdehyde <=> L-Glutamyl 5-phosphate. L-Glutamate 5-semialdehyde + Orthophosphate + NADP+ <=> L-Glutamyl 5-phosphate + NADPH + H+ (R03313, EC 1.2.1.41). Catalysed by glutamate-5-semialdehyde dehydrogenase: KY5_2707c.
  N-Acetyl-L-glutamate 5-semialdehyde <=> N-Acetyl-L-glutamate 5-phosphate. N-Acetyl-L-glutamate 5-semialdehyde + Orthophosphate + NADP+ <=> N-Acetyl-L-glutamate 5-phosphate + NADPH + H+ (R03443, EC 1.2.1.38). Catalysed by N-acetyl-gamma-glutamyl-phosphate reductase: KY5_1366c.
  L-Ornithine <=> Putrescine. L-Ornithine <=> Putrescine + CO2 (R00670, EC 4.1.1.17). Catalysed by ornithine decarboxylase: KY5_0753c.
  N-Methylputrescine <=> 1-Methylpyrrolinium. N-Methylputrescine + Oxygen + H+ <=> 1-Methylpyrrolinium + Hydrogen peroxide + Ammonia (R04027, EC 1.4.3.21). Catalysed by primary-amine oxidase: KY5_6313.
  S-Adenosylmethioninamine + Putrescine <=> Spermidine. S-Adenosylmethioninamine + Putrescine <=> 5'-Methylthioadenosine + Spermidine (R01920, EC 2.5.1.16). Catalysed by spermidine synthase: KY5_4250.
  sn-Glycerol 3-phosphate <=> Glycerone phosphate. sn-Glycerol 3-phosphate + NAD+ <=> Glycerone phosphate + NADH + H+ (R00842, EC 1.1.1.94). Catalysed by glycerol-3-phosphate dehydrogenase (NAD(P)+): KY5_5737.
  sn-Glycerol 3-phosphate <=> Glycerone phosphate. sn-Glycerol 3-phosphate + NADP+ <=> Glycerone phosphate + NADPH + H+ (R00844, EC 1.1.1.94). Catalysed by glycerol-3-phosphate dehydrogenase (NAD(P)+): KY5_5737.
  sn-Glycerol 3-phosphate <=> Glycerone phosphate. sn-Glycerol 3-phosphate + FAD <=> Glycerone phosphate + FADH2 (R00848, EC 1.1.5.3). Catalysed by glycerol-3-phosphate dehydrogenase: KY5_0499, KY5_1464, KY5_4861, KY5_7304.
  D-Ribulose 5-phosphate <=> D-Xylulose 5-phosphate (R01529, EC 5.1.3.1). Catalysed by ribulose-phosphate 3-epimerase: KY5_1246c.
  2-Polyprenyl-6-methoxy-1,4-benzoquinone <=> 2-Polyprenyl-3-methyl-6-methoxy-1,4-benzoquinone. 2-Polyprenyl-6-methoxy-1,4-benzoquinone + S-Adenosyl-L-methionine <=> 2-Polyprenyl-3-methyl-6-methoxy-1,4-benzoquinone + S-Adenosyl-L-homocysteine (R08774). Catalysed by demethylmenaquinone methyltransferase / 2-methoxy-6-polyprenyl-1,4-benzoquinol methylase: KY5_4699.
  D-Fructose 6-phosphate <=> D-Fructose 1,6-bisphosphate. ATP + D-Fructose 6-phosphate <=> ADP + D-Fructose 1,6-bisphosphate (R00756, EC 2.7.1.11). Catalysed by ATP-dependent phosphofructokinase / diphosphate-dependent phosphofructokinase: KY5_0348, KY5_2102c, KY5_5552.
  D-Fructose 1,6-bisphosphate <=> Glycerone phosphate + D-Glyceraldehyde 3-phosphate (R01068, EC 4.1.2.13). Catalysed by fructose-bisphosphate aldolase, class II: KY5_0987, KY5_4254.
  D-Glyceraldehyde 3-phosphate <=> Glycerone phosphate (R01015, EC 5.3.1.1). Catalysed by triosephosphate isomerase (TIM): KY5_1869c.
  D-Glyceraldehyde 3-phosphate <=> 3-Phospho-D-glyceroyl phosphate. D-Glyceraldehyde 3-phosphate + Orthophosphate + NAD+ <=> 3-Phospho-D-glyceroyl phosphate + NADH + H+ (R01061, EC 1.2.1.12). Catalysed by glyceraldehyde 3-phosphate dehydrogenase (phosphorylating): KY5_1871c, KY5_6416c, KY5_7208.
  D-Glyceraldehyde 3-phosphate + D-Fructose 6-phosphate <=> D-Erythrose 4-phosphate + D-Xylulose 5-phosphate. D-Fructose 6-phosphate + D-Glyceraldehyde 3-phosphate <=> D-Erythrose 4-phosphate + D-Xylulose 5-phosphate (R01067, EC 2.2.1.1). Catalysed by transketolase: KY5_0568, KY5_1859, KY5_6842, KY5_7185c.
  D-Glyceraldehyde 3-phosphate + Sedoheptulose 7-phosphate <=> D-Xylulose 5-phosphate + D-Ribose 5-phosphate. Sedoheptulose 7-phosphate + D-Glyceraldehyde 3-phosphate <=> D-Ribose 5-phosphate + D-Xylulose 5-phosphate (R01641, EC 2.2.1.1). Catalysed by transketolase: KY5_0568, KY5_1859, KY5_6842, KY5_7185c.
  D-Ribose 5-phosphate <=> 5-Phospho-alpha-D-ribose 1-diphosphate. ATP + D-Ribose 5-phosphate <=> AMP + 5-Phospho-alpha-D-ribose 1-diphosphate (R01049, EC 2.7.6.1). Catalysed by ribose-phosphate pyrophosphokinase: KY5_3325.
  D-Ribose 5-phosphate <=> D-Ribulose 5-phosphate (R01056, EC 5.3.1.6). Catalysed by ribose 5-phosphate isomerase B: KY5_2756c.
  D-Glyceraldehyde 3-phosphate + Sedoheptulose 7-phosphate <=> D-Erythrose 4-phosphate + D-Fructose 6-phosphate. Sedoheptulose 7-phosphate + D-Glyceraldehyde 3-phosphate <=> D-Erythrose 4-phosphate + D-Fructose 6-phosphate (R08575, EC 2.2.1.2). Catalysed by transaldolase: KY5_1860.
  D-Fructose 6-phosphate <=> D-Fructose 1,6-bisphosphate. D-Fructose 1,6-bisphosphate + H2O <=> D-Fructose 6-phosphate + Orthophosphate (R00762, EC 3.1.3.11). Catalysed by fructose-1,6-bisphosphatase II: KY5_5173c.
  D-Fructose 6-phosphate <=> D-Fructose 1,6-bisphosphate. Diphosphate + D-Fructose 6-phosphate <=> Orthophosphate + D-Fructose 1,6-bisphosphate (R00764, EC 2.7.1.90). Catalysed by ATP-dependent phosphofructokinase / diphosphate-dependent phosphofructokinase: KY5_0348, KY5_2102c, KY5_5552.
  NDP-2-amino-4-oxo-2,6-dideoxy-D-galactose <=> NDP-2-amino-2,6-dideoxy-D-galactose (R11433). Catalysed by NDP-hexose 4-ketoreductase: KY5_5288.
  L-2-Aminoadipate <=> 2-Oxoadipate. L-2-Aminoadipate + 2-Oxoglutarate <=> 2-Oxoadipate + L-Glutamate (R01939, EC 2.6.1.39). Catalysed by 2-aminoadipate transaminase: KY5_4552.
  2-Oxoadipate <=> Glutaryl-CoA. 2-Oxoadipate + CoA + NAD+ <=> Glutaryl-CoA + CO2 + NADH + H+ (R01933, EC 1.2.1.-). Catalysed by dihydrolipoyl dehydrogenase: KY5_0322, KY5_2165.
  Glutaryl-CoA <=> Crotonoyl-CoA. Glutaryl-CoA + Electron-transferring flavoprotein <=> Crotonoyl-CoA + Reduced electron-transferring flavoprotein + CO2 (R02488, EC 1.3.8.6). Catalysed by glutaryl-CoA dehydrogenase: KY5_1637c.
  Deacetylcephalosporin C <=> Cephalosporin C. Cephalosporin C + H2O <=> Deacetylcephalosporin C + Acetate (R03062, EC 3.1.1.41). Catalysed by cephalosporin-C deacetylase: KY5_5200, KY5_7363.
  1-Deoxypentalenate <=> Pentalenate. 1-Deoxypentalenate + Reduced ferredoxin + Oxygen <=> Pentalenate + Oxidized ferredoxin + H2O (R10158, EC 1.14.15.11). Catalysed by pentalenic acid synthase: KY5_6369c.
  Indole <=> L-Tryptophan. L-Serine + Indole <=> L-Tryptophan + H2O (R00674, EC 4.2.1.20). Catalysed by tryptophan synthase alpha chain: KY5_2012c; tryptophan synthase beta chain: KY5_2013c.
  L-Arginine <=> Urea + L-Ornithine. L-Arginine + H2O <=> L-Ornithine + Urea (R00551, EC 3.5.3.1). Catalysed by arginase: KY5_6832.
  L-Arginine <=> L-Citrulline. L-Arginine + H2O <=> L-Citrulline + Ammonia (R00552, EC 3.5.3.6). Catalysed by arginine deiminase: KY5_6117.
  L-Arginine <=> Agmatine. L-Arginine <=> Agmatine + CO2 (R00566, EC 4.1.1.19). Catalysed by arginine decarboxylase: KY5_2515c.
  Agmatine <=> N-Carbamoylputrescine. Agmatine + H2O <=> N-Carbamoylputrescine + Ammonia (R01416, EC 3.5.3.12). Catalysed by agmatine deiminase: KY5_5696, KY5_6821c.
  Propanoyl-CoA <=> (S)-Methylmalonyl-CoA. ATP + Propanoyl-CoA + HCO3- <=> ADP + Orthophosphate + (S)-Methylmalonyl-CoA (R01859, EC 6.4.1.3). Catalysed by acetyl-CoA/propionyl-CoA/long-chain acyl-CoA carboxylase, biotin carboxylase, biotin carboxyl carrier protein: KY5_5057c; propionyl-CoA/long-chain acyl-CoA carboxylase carboxyl transferase subunit: KY5_5062c; acyl-CoA carboxylase epsilon subunit: KY5_5061c.
  Prephenate <=> 3-(4-Hydroxyphenyl)pyruvate. Prephenate + NAD+ <=> 3-(4-Hydroxyphenyl)pyruvate + CO2 + NADH + H+ (R01728, EC 1.3.1.12). Catalysed by prephenate dehydrogenase: KY5_1658c, KY5_6721, KY5_7438.
  Demethylphosphinothricin <=> N-Acetyldemethylphosphinothricin. Demethylphosphinothricin + Acetyl-CoA <=> N-Acetyldemethylphosphinothricin + CoA (R08871, EC 2.3.1.183). Catalysed by phosphinothricin acetyltransferase: KY5_3412.
  N-Acetylphosphinothricin <=> L-Phosphinothricin. Acetyl-CoA + L-Phosphinothricin <=> CoA + N-Acetylphosphinothricin (R08938, EC 2.3.1.183). Catalysed by phosphinothricin acetyltransferase: KY5_3412.
  Isocitrate <=> Oxalosuccinate. Isocitrate + NADP+ <=> Oxalosuccinate + NADPH + H+ (R01899, EC 1.1.1.42). Catalysed by isocitrate dehydrogenase: KY5_1371c.
  Oxalosuccinate <=> 2-Oxoglutarate. Oxalosuccinate <=> 2-Oxoglutarate + CO2 (R00268, EC 1.1.1.42). Catalysed by isocitrate dehydrogenase: KY5_1371c.
  (S)-Malate <=> Fumarate. (S)-Malate <=> Fumarate + H2O (R01082, EC 4.2.1.2). Catalysed by fumarate hydratase, class I: KY5_5170c; fumarate hydratase, class II: KY5_5168c.
  alpha-D-Glucose 6-phosphate <=> beta-D-Glucose 6-phosphate (R02739, EC 5.3.1.9). Catalysed by glucose-6-phosphate isomerase: KY5_1866c.
  beta-D-Glucose 6-phosphate <=> D-Glucono-1,5-lactone 6-phosphate. beta-D-Glucose 6-phosphate + NADP+ <=> D-Glucono-1,5-lactone 6-phosphate + NADPH + H+ (R02736, EC 1.1.1.363, 1.1.1.49). Catalysed by glucose-6-phosphate 1-dehydrogenase: KY5_1861.
  D-Glucono-1,5-lactone 6-phosphate <=> 6-Phospho-D-gluconate. D-Glucono-1,5-lactone 6-phosphate + H2O <=> 6-Phospho-D-gluconate (R02035, EC 3.1.1.31). Catalysed by 6-phosphogluconolactonase: KY5_1863; 6-phosphogluconolactonase: KY5_7795c.
  6-Phospho-D-gluconate <=> D-Ribulose 5-phosphate. 6-Phospho-D-gluconate + NADP+ <=> D-Ribulose 5-phosphate + CO2 + NADPH + H+ (R01528, EC 1.1.1.44). Catalysed by 6-phosphogluconate dehydrogenase: KY5_4064.
  6-Phospho-D-gluconate <=> D-Ribulose 5-phosphate. 6-Phospho-D-gluconate + NAD+ <=> D-Ribulose 5-phosphate + CO2 + NADH + H+ (R10221, EC 1.1.1.343). Catalysed by 6-phosphogluconate dehydrogenase: KY5_4064.
  beta-D-Glucose 6-phosphate <=> D-Glucono-1,5-lactone 6-phosphate. beta-D-Glucose 6-phosphate + NAD+ <=> D-Glucono-1,5-lactone 6-phosphate + NADH + H+ (R10907, EC 1.1.1.363). Catalysed by glucose-6-phosphate 1-dehydrogenase: KY5_1861.
  alpha-D-Glucose 6-phosphate <=> beta-D-Fructose 6-phosphate (R02740, EC 5.3.1.9). Catalysed by glucose-6-phosphate isomerase: KY5_1866c.
  alpha-D-Glucose 6-phosphate <=> D-Fructose 6-phosphate (R13199, EC 5.3.1.9). Catalysed by glucose-6-phosphate isomerase: KY5_1866c.
  D-Glucose 6-phosphate <=> D-Glucose. ATP + D-Glucose <=> ADP + D-Glucose 6-phosphate (R00299, EC 2.7.1.2). Catalysed by glucokinase: KY5_0889c, KY5_2111c, KY5_3680, KY5_6629.
  D-Glucono-1,5-lactone <=> D-Gluconic acid. D-Glucono-1,5-lactone + H2O <=> D-Gluconic acid (R01519, EC 3.1.1.17). Catalysed by gluconolactonase: KY5_7883c.
  D-Gluconic acid <=> 6-Phospho-D-gluconate. ATP + D-Gluconic acid <=> ADP + 6-Phospho-D-gluconate (R01737, EC 2.7.1.12). Catalysed by gluconokinase: KY5_1534.
  D-Glucose 6-phosphate <=> D-Fructose 6-phosphate (R00771, EC 5.3.1.9). Catalysed by glucose-6-phosphate isomerase: KY5_1866c.
  D-Glucose 6-phosphate <=> 1D-myo-Inositol 3-phosphate (R07324, EC 5.5.1.4). Catalysed by myo-inositol-1-phosphate synthase: KY5_4044, KY5_6933.
  1D-myo-Inositol 3-phosphate <=> myo-Inositol. 1D-myo-Inositol 3-phosphate + H2O <=> myo-Inositol + Orthophosphate (R01187, EC 3.1.3.25). Catalysed by myo-inositol-1(or 4)-monophosphatase: KY5_5989.
  myo-Inositol <=> 2,4,6/3,5-Pentahydroxycyclohexanone. myo-Inositol + NAD+ <=> 2,4,6/3,5-Pentahydroxycyclohexanone + NADH + H+ (R01183, EC 1.1.1.18). Catalysed by myo-inositol 2-dehydrogenase / D-chiro-inositol 1-dehydrogenase: KY5_6623c, KY5_7780c.
  Starch <=> D-Glucose 1-phosphate. Starch + Orthophosphate <=> Amylose + D-Glucose 1-phosphate (R02111, EC 2.4.1.1). Catalysed by glycogen phosphorylase: KY5_5584; 4-alpha-glucanotransferase: KY5_2788c.
  Starch <=> Maltose + Dextrin. Starch <=> Dextrin + Maltose (R02112, EC 3.2.1.1). Catalysed by alpha-amylase: KY5_2222; maltose alpha-D-glucosyltransferase / alpha-amylase: KY5_5578c.
  Maltodextrin <=> Maltose. Maltodextrin + H2O <=> Maltose (R11262, EC 3.2.1.1). Catalysed by alpha-amylase: KY5_2222; maltose alpha-D-glucosyltransferase / alpha-amylase: KY5_5578c.
  O-Succinyl-L-homoserine <=> Succinate + L-Cystathionine. O-Succinyl-L-homoserine + L-Cysteine <=> L-Cystathionine + Succinate (R03260, EC 2.5.1.48). Catalysed by cystathionine gamma-synthase: KY5_5095.
  Succinate <=> Succinyl-CoA. ATP + Succinate + CoA <=> ADP + Orthophosphate + Succinyl-CoA (R00405, EC 6.2.1.5). Catalysed by succinyl-CoA synthetase alpha subunit: KY5_4900, KY5_6947; succinyl-CoA synthetase beta subunit: KY5_4899, KY5_6946.
  Succinate <=> Fumarate. Quinone + Succinate <=> Hydroquinone + Fumarate (R02164, EC 1.3.5.1). Catalysed by succinate dehydrogenase flavoprotein subunit: KY5_4959c, KY5_5206c, KY5_7431; succinate dehydrogenase iron-sulfur subunit: KY5_4958c, KY5_5205c, KY5_7432; succinate dehydrogenase cytochrome b subunit: KY5_4961c, KY5_7430; succinate dehydrogenase membrane anchor subunit: KY5_4960c.
  L-Threonine <=> Glycine. L-Threonine <=> Glycine + Acetaldehyde (R00751, EC 4.1.2.48). Catalysed by threonine aldolase: KY5_0903c.
  L-Threonine <=> 2-Oxobutanoate. L-Threonine <=> 2-Oxobutanoate + Ammonia (R00996, EC 4.3.1.19). Catalysed by threonine dehydratase: KY5_5099, KY5_8125c.
  Penicillin <=> 6-Aminopenicillanate. Penicillin + H2O <=> Carboxylate + 6-Aminopenicillanate (R02170, EC 3.5.1.11). Catalysed by penicillin G amidase: KY5_3385c.
  Penicillin <=> Penicilloic acid. Penicillin + H2O <=> Penicilloic acid (R06363, EC 3.5.2.6). Catalysed by beta-lactamase class A: KY5_5681c.
  Fe-coproporphyrin III <=> Coproporphyrin III. Fe-coproporphyrin III + 2 H+ <=> Coproporphyrin III + Fe2+ (R11329, EC 4.99.1.9). Catalysed by protoporphyrin/coproporphyrin ferrochelatase: KY5_5988.
  Aminofructose 6-phosphate <=> Iminoerythrose 4-phosphate. Aminofructose 6-phosphate + D-Ribose 5-phosphate <=> Iminoerythrose 4-phosphate + Sedoheptulose 7-phosphate (R06590, EC 2.2.1.1). Catalysed by transketolase: KY5_0568, KY5_1859, KY5_6842, KY5_7185c.
  Cadaverine <=> 5-Aminopentanal. Cadaverine + H2O + Oxygen <=> 5-Aminopentanal + Ammonia + Hydrogen peroxide (R06740, EC 1.4.3.21). Catalysed by primary-amine oxidase: KY5_6313.
  AMP <=> ADP. ATP + AMP <=> 2 ADP (R00127, EC 2.7.4.3). Catalysed by adenylate kinase: KY5_4816.
  IMP <=> 1-(5'-Phosphoribosyl)-5-formamido-4-imidazolecarboxamide. IMP + H2O <=> 1-(5'-Phosphoribosyl)-5-formamido-4-imidazolecarboxamide (R01127, EC 3.5.4.10). Catalysed by phosphoribosylaminoimidazolecarboxamide formyltransferase / IMP cyclohydrolase: KY5_4905.
  IMP <=> Xanthosine 5'-phosphate. IMP + NAD+ + H2O <=> Xanthosine 5'-phosphate + NADH + H+ (R01130, EC 1.1.1.205). Catalysed by IMP dehydrogenase: KY5_4858, KY5_4859.
  Xanthosine 5'-phosphate <=> Xanthine. Xanthosine 5'-phosphate + Diphosphate <=> Xanthine + 5-Phospho-alpha-D-ribose 1-diphosphate (R02142, EC 2.4.2.8). Catalysed by hypoxanthine phosphoribosyltransferase: KY5_4450.
  Xanthosine 5'-phosphate <=> Xanthosine. Xanthosine 5'-phosphate + H2O <=> Xanthosine + Orthophosphate (R02719, EC 3.1.3.5). Catalysed by 5'-nucleotidase: KY5_3801c; 5'-nucleotidase: KY5_2994c.
  Xanthosine <=> Xanthine. Xanthosine + Orthophosphate <=> Xanthine + alpha-D-Ribose 1-phosphate (R02297, EC 2.4.2.1). Catalysed by purine-nucleoside phosphorylase: KY5_5050c.
  L-Asparagine <=> L-Aspartate. L-Asparagine + H2O <=> L-Aspartate + Ammonia (R00485, EC 3.5.1.1). Catalysed by L-asparaginase: KY5_1004c, KY5_2200c.
  Sulfate <=> Adenylyl sulfate. ATP + Sulfate <=> Diphosphate + Adenylyl sulfate (R00529, EC 2.7.7.4). Catalysed by sulfate adenylyltransferase subunit 1: KY5_6342c; sulfate adenylyltransferase subunit 2: KY5_6343c.
  L-Asparagine <=> L-Aspartate. ATP + L-Aspartate + L-Glutamine + H2O <=> AMP + Diphosphate + L-Asparagine + L-Glutamate (R00578, EC 6.3.5.4). Catalysed by asparagine synthase (glutamine-hydrolysing): KY5_0162c, KY5_0331c, KY5_0589c, KY5_7284c.
  Ethanol <=> Acetaldehyde. Ethanol + NADP+ <=> Acetaldehyde + NADPH + H+ (R00746, EC 1.1.1.2). Catalysed by alcohol dehydrogenase (NADP+): KY5_1056, KY5_5087c.
  Ethanol <=> Acetaldehyde. Ethanol + NAD+ <=> Acetaldehyde + NADH + H+ (R00754, EC 1.1.1.1). Catalysed by S-(hydroxymethyl)glutathione dehydrogenase / alcohol dehydrogenase: KY5_1574c, KY5_2365c; acetaldehyde dehydrogenase / alcohol dehydrogenase: KY5_1622c; alcohol dehydrogenase, propanol-preferring: KY5_0916c.
  5-Phosphoribosylamine <=> 5-Phospho-alpha-D-ribose 1-diphosphate. 5-Phosphoribosylamine + Diphosphate + L-Glutamate <=> L-Glutamine + 5-Phospho-alpha-D-ribose 1-diphosphate + H2O (R01072, EC 2.4.2.14). Catalysed by amidophosphoribosyltransferase: KY5_3887c.
  L-Leucine <=> 4-Methyl-2-oxopentanoate. L-Leucine + 2-Oxoglutarate <=> 4-Methyl-2-oxopentanoate + L-Glutamate (R01090, EC 2.6.1.42). Catalysed by branched-chain amino acid aminotransferase: KY5_0495, KY5_1331c, KY5_5691.
  Butanoyl-CoA <=> Crotonoyl-CoA. Butanoyl-CoA + NAD+ <=> Crotonoyl-CoA + NADH + H+ (R01171, EC 1.3.1.44). Catalysed by enoyl-[acyl-carrier protein] reductase / trans-2-enoyl-CoA reductase (NAD+): KY5_6735.
  Butanoyl-CoA <=> Crotonoyl-CoA. Butanoyl-CoA + FAD <=> FADH2 + Crotonoyl-CoA (R01175, EC 1.3.3.6, 1.3.8.7). Catalysed by acyl-CoA oxidase: KY5_6075c; acyl-CoA dehydrogenase: KY5_0317c, KY5_1549, KY5_6125, KY5_6460c, KY5_7969.
  alpha-D-Glucose <=> beta-D-Glucose (R01602, EC 5.1.3.3). Catalysed by aldose 1-epimerase: KY5_2471, KY5_4252.
  beta-D-Glucose <=> beta-D-Glucose 6-phosphate. ATP + beta-D-Glucose <=> ADP + beta-D-Glucose 6-phosphate (R01600, EC 2.7.1.2). Catalysed by glucokinase: KY5_0889c, KY5_2111c, KY5_3680, KY5_6629.
  beta-D-Glucose <=> beta-D-Glucose 6-phosphate. Polyphosphate + beta-D-Glucose <=> Polyphosphate + beta-D-Glucose 6-phosphate (R02187, EC 2.7.1.63). Catalysed by polyphosphate glucokinase: KY5_5180.
  Apo-[acyl-carrier protein] <=> Acyl-carrier protein. CoA + Apo-[acyl-carrier protein] <=> Adenosine 3',5'-bisphosphate + Acyl-carrier protein (R01625, EC 2.7.8.7). Catalysed by holo-[acyl-carrier protein] synthase: KY5_4832, KY5_6706c; enterobactin synthetase component D / holo-[acyl-carrier protein] synthase: KY5_0438.
  alpha-D-Glucose <=> alpha-D-Glucose 6-phosphate. ATP + alpha-D-Glucose <=> ADP + alpha-D-Glucose 6-phosphate (R01786, EC 2.7.1.2). Catalysed by glucokinase: KY5_0889c, KY5_2111c, KY5_3680, KY5_6629.
  (S)-3-Hydroxybutanoyl-CoA <=> Acetoacetyl-CoA. (S)-3-Hydroxybutanoyl-CoA + NAD+ <=> Acetoacetyl-CoA + NADH + H+ (R01975, EC 1.1.1.35). Catalysed by 3-hydroxyacyl-CoA dehydrogenase / enoyl-CoA hydratase / 3-hydroxybutyryl-CoA epimerase: KY5_7098.
  alpha-D-Glucose <=> alpha-D-Glucose 6-phosphate. Polyphosphate + alpha-D-Glucose <=> Polyphosphate + alpha-D-Glucose 6-phosphate (R02189, EC 2.7.1.63). Catalysed by polyphosphate glucokinase: KY5_5180.
  N-Acetylornithine <=> N-Acetyl-L-glutamate 5-semialdehyde. N-Acetylornithine + 2-Oxoglutarate <=> N-Acetyl-L-glutamate 5-semialdehyde + L-Glutamate (R02283, EC 2.6.1.11). Catalysed by acetylornithine/N-succinyldiaminopimelate aminotransferase: KY5_1363c.
  Prunasin <=> Mandelonitrile. Prunasin + H2O <=> Mandelonitrile + D-Glucose (R02558, EC 3.2.1.21). Catalysed by beta-glucosidase: KY5_1020c, KY5_2472c, KY5_7011; beta-glucosidase: KY5_2646, KY5_2943, KY5_5196c.
  Long-chain alcohol <=> Wax ester. Long-chain acyl-CoA + Long-chain alcohol <=> CoA + Wax ester (R13459, EC 2.3.1.75). Catalysed by wax synthase / diacylglycerol O-acyltransferase: KY5_7376.
  Prunasin <=> Amygdalin. Prunasin + D-Glucose <=> Amygdalin + H2O (R02985, EC 3.2.1.21). Catalysed by beta-glucosidase: KY5_1020c, KY5_2472c, KY5_7011; beta-glucosidase: KY5_2646, KY5_2943, KY5_5196c.
  (S)-3-Hydroxybutanoyl-CoA <=> Crotonoyl-CoA. (S)-3-Hydroxybutanoyl-CoA <=> Crotonoyl-CoA + H2O (R03026, EC 4.2.1.17). Catalysed by enoyl-CoA hydratase: KY5_5599; 3-hydroxyacyl-CoA dehydrogenase / enoyl-CoA hydratase / 3-hydroxybutyryl-CoA epimerase: KY5_7098.
  (S)-2-Methylbutanoyl-CoA <=> 2-Methylbut-2-enoyl-CoA. (S)-2-Methylbutanoyl-CoA + Acceptor <=> 2-Methylbut-2-enoyl-CoA + Reduced acceptor (R03172, EC 1.3.8.5, 1.3.8.7). Catalysed by acyl-CoA dehydrogenase: KY5_0317c, KY5_1549, KY5_6125, KY5_6460c, KY5_7969; short-chain 2-methylacyl-CoA dehydrogenase: KY5_2919.
  Links (S)-2-Methylbutanoyl-CoA and CoA. (S)-2-Methylbutanoyl-CoA + Enzyme N6-(dihydrolipoyl)lysine <=> CoA + [Dihydrolipoyllysine-residue (2-methylpropanoyl)transferase] S-(2-methylbutanoyl)dihydrolipoyllysine (R03174, EC 2.3.1.168). Catalysed by 2-oxoisovalerate dehydrogenase E2 component (dihydrolipoyl transacylase): KY5_4122, KY5_4135.
  (S,S)-Butane-2,3-diol <=> (S)-Acetoin. (S,S)-Butane-2,3-diol + NAD+ <=> (S)-Acetoin + NADH + H+ (R03707, EC 1.1.1.76). Catalysed by meso-butanediol dehydrogenase / (S,S)-butanediol dehydrogenase / diacetyl reductase: KY5_0757c, KY5_7981c.
  5-Phosphoribosylamine <=> 5'-Phosphoribosylglycinamide. ATP + 5-Phosphoribosylamine + Glycine <=> ADP + Orthophosphate + 5'-Phosphoribosylglycinamide (R04144, EC 6.3.4.13). Catalysed by phosphoribosylamine---glycine ligase: KY5_3905c.
  5'-Phosphoribosylglycinamide <=> 5'-Phosphoribosyl-N-formylglycinamide. 10-Formyltetrahydrofolate + 5'-Phosphoribosylglycinamide <=> Tetrahydrofolate + 5'-Phosphoribosyl-N-formylglycinamide (R04325, EC 2.1.2.2). Catalysed by phosphoribosylglycinamide formyltransferase 1: KY5_4904.
  5'-Phosphoribosyl-N-formylglycinamide <=> 2-(Formamido)-N1-(5'-phosphoribosyl)acetamidine. ATP + 5'-Phosphoribosyl-N-formylglycinamide + L-Glutamine + H2O <=> ADP + Orthophosphate + 2-(Formamido)-N1-(5'-phosphoribosyl)acetamidine + L-Glutamate (R04463, EC 6.3.5.3). Catalysed by phosphoribosylformylglycinamidine synthase subunit PurS: KY5_3896c; phosphoribosylformylglycinamidine synthase subunit PurQ / glutaminase: KY5_3895c; phosphoribosylformylglycinamidine synthase subunit PurL: KY5_3894c.
  2-(Formamido)-N1-(5'-phosphoribosyl)acetamidine <=> Aminoimidazole ribotide. ATP + 2-(Formamido)-N1-(5'-phosphoribosyl)acetamidine <=> ADP + Orthophosphate + Aminoimidazole ribotide (R04208, EC 6.3.3.1). Catalysed by phosphoribosylformylglycinamidine cyclo-ligase: KY5_3886c.
  Aminoimidazole ribotide <=> 5-Carboxyamino-1-(5-phospho-D-ribosyl)imidazole. ATP + Aminoimidazole ribotide + HCO3- <=> ADP + Orthophosphate + 5-Carboxyamino-1-(5-phospho-D-ribosyl)imidazole (R07404, EC 6.3.4.18). Catalysed by 5-(carboxyamino)imidazole ribonucleotide synthase: KY5_3222c.
  5-Carboxyamino-1-(5-phospho-D-ribosyl)imidazole <=> 1-(5-Phospho-D-ribosyl)-5-amino-4-imidazolecarboxylate (R07405, EC 5.4.99.18). Catalysed by 5-(carboxyamino)imidazole ribonucleotide mutase: KY5_3221c.
  1-(5-Phospho-D-ribosyl)-5-amino-4-imidazolecarboxylate <=> 1-(5'-Phosphoribosyl)-5-amino-4-(N-succinocarboxamide)-imidazole. ATP + 1-(5-Phospho-D-ribosyl)-5-amino-4-imidazolecarboxylate + L-Aspartate <=> ADP + Orthophosphate + 1-(5'-Phosphoribosyl)-5-amino-4-(N-succinocarboxamide)-imidazole (R04591, EC 6.3.2.6). Catalysed by phosphoribosylaminoimidazole-succinocarboxamide synthase: KY5_3902c.
  1-(5'-Phosphoribosyl)-5-amino-4-(N-succinocarboxamide)-imidazole <=> 1-(5'-Phosphoribosyl)-5-amino-4-imidazolecarboxamide. 1-(5'-Phosphoribosyl)-5-amino-4-(N-succinocarboxamide)-imidazole <=> Fumarate + 1-(5'-Phosphoribosyl)-5-amino-4-imidazolecarboxamide (R04559, EC 4.3.2.2). Catalysed by adenylosuccinate lyase: KY5_0401.
  1-(5'-Phosphoribosyl)-5-amino-4-imidazolecarboxamide <=> 1-(5'-Phosphoribosyl)-5-formamido-4-imidazolecarboxamide. 10-Formyltetrahydrofolate + 1-(5'-Phosphoribosyl)-5-amino-4-imidazolecarboxamide <=> Tetrahydrofolate + 1-(5'-Phosphoribosyl)-5-formamido-4-imidazolecarboxamide (R04560, EC 2.1.2.3). Catalysed by phosphoribosylaminoimidazolecarboxamide formyltransferase / IMP cyclohydrolase: KY5_4905.
  (2S,3S)-3-Hydroxy-2-methylbutanoyl-CoA <=> 2-Methylacetoacetyl-CoA. (2S,3S)-3-Hydroxy-2-methylbutanoyl-CoA + NAD+ <=> 2-Methylacetoacetyl-CoA + NADH + H+ (R04203, EC 1.1.1.35). Catalysed by 3-hydroxyacyl-CoA dehydrogenase / enoyl-CoA hydratase / 3-hydroxybutyryl-CoA epimerase: KY5_7098.
  (2S,3S)-3-Hydroxy-2-methylbutanoyl-CoA <=> 2-Methylbut-2-enoyl-CoA. (2S,3S)-3-Hydroxy-2-methylbutanoyl-CoA <=> 2-Methylbut-2-enoyl-CoA + H2O (R04204, EC 4.2.1.17). Catalysed by enoyl-CoA hydratase: KY5_5599; 3-hydroxyacyl-CoA dehydrogenase / enoyl-CoA hydratase / 3-hydroxybutyryl-CoA epimerase: KY5_7098.
  2-Octaprenyl-6-methoxy-1,4-benzoquinone <=> 2-Octaprenyl-3-methyl-6-methoxy-1,4-benzoquinone. 2-Octaprenyl-6-methoxy-1,4-benzoquinone + S-Adenosyl-L-methionine <=> 2-Octaprenyl-3-methyl-6-methoxy-1,4-benzoquinone + S-Adenosyl-L-homocysteine (R04990). Catalysed by demethylmenaquinone methyltransferase / 2-methoxy-6-polyprenyl-1,4-benzoquinol methylase: KY5_4699.
  2-Octaprenyl-3-methyl-5-hydroxy-6-methoxy-1,4-benzoquinone <=> Ubiquinone-8. 2-Octaprenyl-3-methyl-5-hydroxy-6-methoxy-1,4-benzoquinone + S-Adenosyl-L-methionine <=> Ubiquinone-8 + S-Adenosyl-L-homocysteine (R05614, EC 2.1.1.64). Catalysed by 2-polyprenyl-6-hydroxyphenyl methylase / 3-demethylubiquinone-9 3-methyltransferase: KY5_7972.
  3,5-Dihydroxy-phenylglycine <=> 3,5-Dihydroxyphenylglyoxylate. 3,5-Dihydroxy-phenylglycine + 2-Oxoglutarate <=> 3,5-Dihydroxyphenylglyoxylate + L-Glutamate (R06634, EC 2.6.1.103). Catalysed by (S)-3,5-dihydroxyphenylglycine transaminase: KY5_6710c.
  Diplopterol <=> Squalene. Squalene + H2O <=> Diplopterol (R07323, EC 4.2.1.129). Catalysed by squalene-hopene/tetraprenyl-beta-curcumene cyclase: KY5_7137.
  Butanoyl-CoA <=> Crotonoyl-CoA. Butanoyl-CoA + NADP+ <=> Crotonoyl-CoA + NADPH + H+ (R09738, EC 1.3.1.86). Catalysed by crotonyl-CoA reductase: KY5_6787c, KY5_7834.
  dTDP-6-deoxy-beta-L-talose <=> dTDP-L-rhamnose (R10279, EC 5.1.3.25). Catalysed by dTDP-L-rhamnose 4-epimerase: KY5_2828.
  meso-2,3-Butanediol <=> (R)-Acetoin. meso-2,3-Butanediol + NAD+ <=> (R)-Acetoin + NADH + H+ (R10505, EC 1.1.1.-). Catalysed by meso-butanediol dehydrogenase / (S,S)-butanediol dehydrogenase / diacetyl reductase: KY5_0757c, KY5_7981c.
  Very-long-chain acyl-CoA <=> Very-long-chain alpha-carboxyacyl-CoA. ATP + Very-long-chain acyl-CoA + HCO3- <=> ADP + Orthophosphate + Very-long-chain alpha-carboxyacyl-CoA (R13256, EC 6.4.1.-). Catalysed by acetyl-CoA/propionyl-CoA/long-chain acyl-CoA carboxylase, biotin carboxylase, biotin carboxyl carrier protein: KY5_5057c; propionyl-CoA/long-chain acyl-CoA carboxylase carboxyl transferase subunit: KY5_5062c; acyl-CoA carboxylase epsilon subunit: KY5_5061c.
  Bilirubin <=> Biliverdin. Bilirubin + Oxidised coenzyme F420-(gamma-Glu)n <=> Biliverdin + Reduced coenzyme F420-(gamma-Glu)n (R12481, EC 1.3.98.-). Catalysed by F420H(2)-dependent biliverdin reductase: KY5_4243c.
  Links Very-long-chain acyl-[acyl-carrier protein] and Very-long-chain trans-2-enoyl-[acyl-carrier protein]. Very-long-chain acyl-[acyl-carrier protein] + NAD+ <=> Very-long-chain trans-2-enoyl-[acyl-carrier protein] + NADH + H+ (R13265, EC 1.3.1.118). Catalysed by meromycolic acid enoyl-[acyl-carrier protein] reductase: KY5_1719c, KY5_6749.
  UDP-glucose <=> D-Glucose 1-phosphate. UTP + D-Glucose 1-phosphate <=> Diphosphate + UDP-glucose (R00289, EC 2.7.7.9). Catalysed by UTP--glucose-1-phosphate uridylyltransferase: KY5_0696c, KY5_3383c.
  D-Fructose <=> D-Fructose 6-phosphate. ATP + D-Fructose <=> ADP + D-Fructose 6-phosphate (R00760, EC 2.7.1.4). Catalysed by fructokinase: KY5_1884.
  Sucrose <=> D-Fructose. Sucrose + H2O <=> D-Fructose + D-Glucose (R00801, EC 3.2.1.20). Catalysed by alpha-glucosidase: KY5_0699, KY5_1123, KY5_2226, KY5_7916.
  UDP-glucose <=> alpha,alpha'-Trehalose 6-phosphate. UDP-glucose + alpha-D-Glucose 6-phosphate <=> UDP + alpha,alpha'-Trehalose 6-phosphate (R02737, EC 2.4.1.15). Catalysed by trehalose 6-phosphate synthase: KY5_3675.
  alpha,alpha'-Trehalose 6-phosphate <=> alpha,alpha-Trehalose. alpha,alpha'-Trehalose 6-phosphate + H2O <=> alpha,alpha-Trehalose + Orthophosphate (R02778, EC 3.1.3.12). Catalysed by trehalose 6-phosphate phosphatase: KY5_3677c.
  (S)-3-Methyl-2-oxopentanoic acid + Enzyme N6-(lipoyl)lysine <=> [Dihydrolipoyllysine-residue (2-methylpropanoyl)transferase] S-(2-methylbutanoyl)dihydrolipoyllysine + CO2 (R04225, EC 1.2.4.4). Catalysed by 2-oxoisovalerate dehydrogenase E1 component subunit alpha: KY5_4120, KY5_4133; 2-oxoisovalerate dehydrogenase E1 component subunit beta: KY5_4121, KY5_4134.
  Prephytoene diphosphate <=> all-trans-Phytoene + Diphosphate (R07270, EC 2.5.1.32). Catalysed by 15-cis-phytoene synthase: KY5_7134.
  Enzyme N6-(dihydrolipoyl)lysine + NAD+ <=> Enzyme N6-(lipoyl)lysine + NADH + H+ (R07618, EC 1.8.1.4). Catalysed by dihydrolipoyl dehydrogenase: KY5_0322, KY5_2165.
  Long-chain acyl-[acyl-carrier protein] + NAD+ <=> Long-chain trans-2-enoyl-[acyl-carrier protein] + NADH + H+ (R13261, EC 1.3.1.118). Catalysed by meromycolic acid enoyl-[acyl-carrier protein] reductase: KY5_1719c, KY5_6749.

Other genes on the map
  KY5_2558: Pyruvate,phosphate dikinase [K01006; EC 2.7.9.1]
  KY5_4415c: Glutamine amidotransferase chain of NAD synthetase [K12251; EC 3.5.1.53]
  KY5_4632: peptidase C45, acyl-coenzyme A:6-aminopenicillanic acid acyl-transferase [K19200]

Name of this pathway: Biosynthesis of secondary metabolites - Streptomyces formicae
KEGG pathway sfk01110

Modules complete in this genome
  Valine/isoleucine biosynthesis, pyruvate => valine / 2-oxobutanoate => isoleucine (M00019)
  Tryptophan biosynthesis, chorismate => tryptophan (M00023)
  Riboflavin biosynthesis, plants and bacteria, GTP => riboflavin/FMN/FAD (M00125)
  C10-C20 isoprenoid biosynthesis, bacteria (M00364)
  C10-C20 isoprenoid biosynthesis, archaea (M00365)
  Histidine biosynthesis, PRPP => histidine (M00026)
  Pantothenate biosynthesis, valine/L-aspartate => pantothenate (M00119)
  Threonine biosynthesis, aspartate => homoserine => threonine (M00018)
  Clavaminate biosynthesis, arginine + glyceraldehyde-3P => clavaminate (M00674)
  C5 isoprenoid biosynthesis, mevalonate pathway (M00095)
  C5 isoprenoid biosynthesis, non-mevalonate pathway (M00096)
  Leucine biosynthesis, 2-oxoisovalerate => 2-oxoisocaproate (M00432)
  Siroheme biosynthesis, glutamyl-tRNA => siroheme (M00846)
  Ornithine-ammonia cycle (M00978)

Related pathways
  Glycolysis / Gluconeogenesis; Citrate cycle (TCA cycle); Pentose phosphate pathway; Ascorbate and aldarate metabolism; Mycolic acid biosynthesis; Ubiquinone and other terpenoid-quinone biosynthesis; Arginine biosynthesis; Purine metabolism; Alanine, aspartate and glutamate metabolism; Glycine, serine and threonine metabolism; Monobactam biosynthesis; Cysteine and methionine metabolism; Valine, leucine and isoleucine degradation; Valine, leucine and isoleucine biosynthesis; Lysine biosynthesis; Penicillin and cephalosporin biosynthesis; Clavulanic acid biosynthesis; Carbapenem biosynthesis; Histidine metabolism; Tryptophan metabolism; Phenylalanine, tyrosine and tryptophan biosynthesis; Novobiocin biosynthesis; Phenazine biosynthesis; Phosphonate and phosphinate metabolism; Cyanoamino acid metabolism; Starch and sucrose metabolism; Streptomycin biosynthesis; Polyketide sugar unit biosynthesis; Acarbose and validamycin biosynthesis; Glycerophospholipid metabolism; alpha-Linolenic acid metabolism; Glyoxylate and dicarboxylate metabolism; Butanoate metabolism; Riboflavin metabolism; Pantothenate and CoA biosynthesis; Porphyrin metabolism; Terpenoid backbone biosynthesis; Carotenoid biosynthesis; Sesquiterpenoid and triterpenoid biosynthesis; Biosynthesis of various other secondary metabolites; Biosynthesis of various antibiotics; Biosynthesis of various plant secondary metabolites; Biosynthesis of siderophore group nonribosomal peptides; Biosynthesis of vancomycin group antibiotics; Biosynthesis of type II polyketide products; Biosynthesis of enediyne antibiotics
